pyruvate fermentation to ethanol I in an organism or community that the file does not name
Subsystem of akk_GCF_018847015.1 (Zhangjyfree/fast-mic-manuscript), a genome-scale metabolic model of an organism or community that the file does not name. It holds 3 reactions and 4 genes.

1. Acetyl-CoA:formate C-acetyltransferase, EC 2.3.1.54
   Pyruvate + CoA -> Acetyl-CoA + Formate  (cytosol)
   Genes: NZ_CP072018_1_215

2. Glycerol:NAD+ oxidoreductase, EC 1.1.1.21
   NAD + Glycerol <-> H+ + NADH + D-Glyceraldehyde  (cytosol)
   Genes: NZ_CP072018_1_232 or NZ_CP072018_1_2345 or NZ_CP072018_1_886

3. propanoyl-CoA:formate C-propanoyltransferase, EC 2.3.1.-, 2.3.1.54
   CoA + 2-Oxobutyrate -> Formate + Propionyl-CoA  (cytosol)
   Genes: NZ_CP072018_1_215

Genes: NZ_CP072018_1_215, NZ_CP072018_1_232, NZ_CP072018_1_2345, NZ_CP072018_1_886